# Styrene degradation - Streptomyces sp. ID38640
KEGG pathway stid00643
Organism: Streptomyces sp. ID38640 (Prokaryotes > Bacteria > Actinomycetota > Streptomyces)
Derived from the reference map by orthology, which does not show that the pathway is active here.
Only part of this genome's gene assignments is listed here.
Class: Metabolism > Xenobiotics biodegradation and metabolism

[Reactions]
- Homogentisate => 4-Maleylacetoacetate. Homogentisate + Oxygen <=> 4-Maleylacetoacetate (R02519, EC 1.13.11.5). Catalysed by homogentisate 1,2-dioxygenase: G7Z12_29390.
- 4-Fumarylacetoacetate => Fumarate + Acetoacetate. Acetoacetate + Fumarate <=> 4-Fumarylacetoacetate + H2O (R01364, EC 3.7.1.2). Catalysed by fumarylacetoacetase: fahA (G7Z12_20550).
